S1SBMLmodel (Benjamin-Reyes-S/MitoCore-curation-workflow): Boundary conditions - nonessential amino acids
Organism: Homo sapiens
18 reactions and 14 genes.

1. ARGtiDF L-arginine transport via diffusion (extracellular to cytosol)
   L-Arginine [external] ⇌ L-Arginine [cytosol]

2. ASPte L-aspartate transport
   L-Aspartate [cytosol] ⇌ L-Aspartate [external]

3. GLUt MitoCore L-glutamate transport
   L-Glutamate [external] → L-Glutamate [cytosol] Closed in the default model.

4. r2525 L glutamine transport
   L-Glutamine [external] → L-Glutamine [cytosol] Closed in the default model.

5. GLYt2r glycine reversible transport via proton symport
   H [external] + Glycine [external] → H [cytosol] + Glycine [cytosol]
   Genes: (SLC7A8 and SLC3A2) or SLC7A2 or SLC7A5 or SLC36A1 or SLC7A10 or SLC7A1 or SLC43A1 or SLC7A7 or SLC6A18 or SLC7A3 or SLC43A2

6. GLYt2r glycine reversible transport via proton symport
   H [cytosol] + Glycine [cytosol] → H [external] + Glycine [external]
   Genes: (SLC7A8 and SLC3A2) or SLC7A2 or SLC7A5 or SLC36A1 or SLC7A10 or SLC7A1 or SLC43A1 or SLC7A7 or SLC6A18 or SLC7A3 or SLC43A2

7. PROt2r L-proline reversible transport via proton symport
   H [external] + L-Proline [external] → H [cytosol] + L-Proline [cytosol]
   Genes: SLC7A2 or SLC7A8 or SLC7A5 or SLC36A1 or SLC7A1 or SLC43A1 or SLC7A7 or SLC7A3 or SLC43A2

8. PROt2r L-proline reversible transport via proton symport
   H [cytosol] + L-Proline [cytosol] → H [external] + L-Proline [external]
   Genes: SLC7A2 or SLC7A8 or SLC7A5 or SLC36A1 or SLC7A1 or SLC43A1 or SLC7A7 or SLC7A3 or SLC43A2

9. r2526 L-serine transport
   L-Serine [external] → L-Serine [cytosol]
   Genes: (SLC7A8 and SLC3A2) or SLC7A2 or SLC7A5 or SLC36A1 or SLC7A10 or SLC7A1 or SLC43A1 or SLC7A7 or SLC7A3 or SLC43A2

10. r2526 L-serine transport
   L-Serine [cytosol] → L-Serine [external]
   Genes: (SLC7A8 and SLC3A2) or SLC7A2 or SLC7A5 or SLC36A1 or SLC7A10 or SLC7A1 or SLC43A1 or SLC7A7 or SLC7A3 or SLC43A2

11. TYRt L-tyrosine transport
   L-Tyrosine [external] → L-Tyrosine [cytosol]
   Genes: (SLC7A8 and SLC3A2) or SLC7A2 or SLC7A5 or SLC16A10 or SLC36A1 or SLC7A1 or SLC43A1 or SLC7A7 or SLC7A3 or SLC43A2

12. TYRt L-tyrosine transport
   L-Tyrosine [cytosol] → L-Tyrosine [external]
   Genes: (SLC7A8 and SLC3A2) or SLC7A2 or SLC7A5 or SLC16A10 or SLC36A1 or SLC7A1 or SLC43A1 or SLC7A7 or SLC7A3 or SLC43A2

13. r2532 L-asparagine transport
   L-Asparagine [external] → L-Asparagine [cytosol]
   Genes: (SLC7A8 and SLC3A2) or SLC7A2 or SLC7A5 or SLC36A1 or SLC7A1 or SLC43A1 or SLC7A7 or SLC7A3 or SLC43A2

14. r2532 L-asparagine transport
   L-Asparagine [cytosol] → L-Asparagine [external]
   Genes: (SLC7A8 and SLC3A2) or SLC7A2 or SLC7A5 or SLC36A1 or SLC7A1 or SLC43A1 or SLC7A7 or SLC7A3 or SLC43A2

15. ALAt2r L-alanine reversible transport via proton symport
   H [external] + L-Alanine [external] → H [cytosol] + L-Alanine [cytosol]
   Genes: (SLC7A8 and SLC3A2) or SLC7A2 or SLC7A5 or SLC36A1 or SLC7A10 or SLC7A1 or SLC43A1 or SLC7A7 or SLC7A3 or SLC43A2

16. ALAt2r L-alanine reversible transport via proton symport
   H [cytosol] + L-Alanine [cytosol] → H [external] + L-Alanine [external]
   Genes: (SLC7A8 and SLC3A2) or SLC7A2 or SLC7A5 or SLC36A1 or SLC7A10 or SLC7A1 or SLC43A1 or SLC7A7 or SLC7A3 or SLC43A2

17. CYStec L-cysteine transport via diffusion (extracellular to cytosol), EC 2.6.1.1
   L-Cysteine [external] + 4.96919e-06 Pseudo-metabolite of protein ENSG00000125166 [sMOMENT] + 0.000236126 prot_pool pseudometabolite for unmeasured proteins [autoPACMEN] → L-Cysteine [cytosol]
   Genes: GOT2

18. CYStec L-cysteine transport via diffusion (extracellular to cytosol), EC 2.6.1.1
   L-Cysteine [cytosol] + 4.96919e-06 Pseudo-metabolite of protein ENSG00000125166 [sMOMENT] + 0.000236126 prot_pool pseudometabolite for unmeasured proteins [autoPACMEN] → L-Cysteine [external]
   Genes: GOT2